flattened_model_test (manuelgloeckler/ncmw): Cobalt
Organism: an organism or community that the file does not name
5 reactions and 20 genes.

reaction | equation | compartment | EC | gene rule | PMID
Cobalt (Co+2) ABC transporter (periplasm) | ATP_C10H16N5O13P3 [cytosol] + H2O_H2O [cytosol] + Co2+_Co [extraorganism] -> ADP_C10H15N5O10P2 [cytosol] + H+ [cytosol] + Phosphate_H3O4P [cytosol] + Co2+_Co [cytosol] | several | - | BIFADO_00922 and BIFADO_00923 and BIFADO_01271 and BIFADO_01272 and BIFADO_01974 and BIFADO_01975 and BIFADO_01983 and BIFADO_01989 | -
cobalt transport in via permease (no H+) | Co2+_Co [extraorganism] -> Co2+_Co [cytosol] | several | - | BIFADO_00079 | -
Cobalt (Co+2) ABC transporter (periplasm) | ATP_C10H16N5O13P3 [cytosol] + H2O_H2O [cytosol] + Co2+_Co [extraorganism] -> ADP_C10H15N5O10P2 [cytosol] + H+ [cytosol] + Phosphate_H3O4P [cytosol] + Co2+_Co [cytosol] | several | - | FAEPRAA2165_01278 and FAEPRAA2165_02789 and FAEPRAA2165_02790 and FAEPRAA2165_02948 and FAEPRAA2165_01277 and FAEPRAA2165_02788 and FAEPRAA2165_02949 | -
Cobalt (Co+2) ABC transporter (periplasm) | ATP_C10H16N5O13P3 [cytosol] + H2O_H2O [cytosol] + Co2+_Co [cytosol] -> ADP_C10H15N5O10P2 [cytosol] + H+ [cytosol] + Phosphate_H3O4P [cytosol] + Co2+_Co [extraorganism] | several | - | FAEPRAA2165_00119 and FAEPRAA2165_03256 | -
cobalt transport in via permease (no H+) | Co2+_Co [extraorganism] -> Co2+_Co [cytosol] | several | - | FAEPRAA2165_00777 and FAEPRAA2165_02238 | -

Genes: FAEPRAA2165_01278, FAEPRAA2165_02789, FAEPRAA2165_02790, FAEPRAA2165_02948, FAEPRAA2165_01277, FAEPRAA2165_02788, FAEPRAA2165_02949, FAEPRAA2165_00119, FAEPRAA2165_03256, FAEPRAA2165_00777, FAEPRAA2165_02238, BIFADO_00922, BIFADO_00923, BIFADO_01271, BIFADO_01272, BIFADO_01974, BIFADO_01975, BIFADO_01983, BIFADO_01989, BIFADO_00079